Lactobacillus coryniformis subsp coryniformis KCTC 3167 (ModelSEED/AGORA2_models): Cofactor and Prosthetic Group Biosynthesis
Organism: Loigolactobacillus coryniformis
74 reactions and 56 genes.
The model file names no subsystems; reactions are grouped by the subsystem or pathway that their identifiers have in BiGG, VMH, KEGG or MetaCyc, so a group may be only a fragment of its pathway.

reaction | equation | compartment | EC | gene rule | PMID
ACPS1: acyl-carrier protein synthase | apoprotein + CoA -> acyl carrier protein + H+ + adenosine 3,5-bismonophosphate(4-) | cytoplasm | 2.7.8.7 | LACCS_RS0101600 | -
ADCS: 4-amino-4-deoxychorismate synthase | chorismate + L-glutamine -> 4-amino-4-deoxychorismate + L-glutamate | cytoplasm | 2.6.1.85 | LACCS_RS0113140 | -
DHFS: dihydrofolate synthase | ATP + Dihydropteroate + L-glutamate -> ADP + 7,8-Dihydrofolate + H+ + phosphate | cytoplasm | 6.3.2.12 | (LACCS_RS0102995 or LACCS_RS0107095) and (LACCS_RS0107095 or LACCS_RS0102995) | -
DHFR: Dihydrofolate Reductase | 7,8-Dihydrofolate + H+ + NADPH <-> NADP+ + 5,6,7,8-Tetrahydrofolate | cytoplasm | 1.5.1.3 | LACCS_RS0103825 or LACCS_RS0106590 or LACCS_RS0112725 | -
GLUCYS: Gamma-Glutamylcysteine Synthetase | ATP + L-cysteine + L-glutamate -> ADP + gamma-L-Glutamyl-L-cysteine + H+ + phosphate | cytoplasm | 6.3.2.2 | LACCS_RS0113425 or LACCS_RS0113375 or LACCS_RS0103040 | -
GTHS: Glutathione Synthetase | ATP + gamma-L-Glutamyl-L-cysteine + Glycine -> ADP + Reduced glutathione + H+ + phosphate | cytoplasm | 6.3.2.3 | LACCS_RS0103040 | -
GLUTRS: Glutamyl-tRNA synthetase | ATP + L-glutamate + tRNA (Glu) -> AMP + L-Glutamyl-tRNA(Glu) + Diphosphate | cytoplasm | 6.1.1.17 | LACCS_RS0102165 | -
GLUTRR: glutamyl-tRNA reductase | L-Glutamyl-tRNA(Glu) + H+ + NADPH -> L-Glutamate 1-semialdehyde + NADP+ + tRNA (Glu) | cytoplasm | 1.2.1.70 | LACCS_RS0104910 | -
G1SAT: glutamate-1-semialdehyde aminotransferase | L-Glutamate 1-semialdehyde <-> 5-Amino-4-oxopentanoate | cytoplasm | 5.4.3.8 | LACCS_RS0104895 | -
PPBNGS: Porphobilinogen Synthase | 2 5-Amino-4-oxopentanoate -> 2 H2O + H+ + Porphobilinogen | cytoplasm | 4.2.1.24 | LACCS_RS0104900 | -
HMBS: Hydroxymethylbilane Synthase | H2O + 4 Porphobilinogen -> Hydroxymethylbilane + 4 Ammonium | cytoplasm | 2.5.1.61, 4.3.1.8 | LACCS_RS0104905 | -
UPP3S: Uroporphyrinogen-Iii Synthase | Hydroxymethylbilane -> H2O + Uroporphyrinogen III | cytoplasm | 4.2.1.75 | LACCS_RS0104955 | -
OHPBAT: O-Phospho-4-hydroxy-L-threonine:2-oxoglutarate aminotransferase | L-glutamate + 2-Oxo-3-hydroxy-4-phosphobutanoate <-> 2-Oxoglutarate + O-Phospho-4-hydroxy-L-threonine | cytoplasm | 2.6.1.52 | LACCS_RS0107830 | -
4HTHRS: 4-Hydroxy-L-threonine synthase | H2O + O-Phospho-4-hydroxy-L-threonine -> 4-Hydroxy-L-threonine + phosphate | cytoplasm | 4.2.3.1 | LACCS_RS0110215 | -
ADCYRS: adenosylcobyric acid synthase (glutamine-hydrolysing) | Adenosyl cobyrinate diamide + 4 ATP + 4 L-glutamine + 4 H2O -> adenosyl-cobyric acid + 4 ADP + 4 L-glutamate + 4 H+ + 4 phosphate | cytoplasm | 6.3.5.10 | LACCS_RS0104920 | -
CBIAT: Cobinamide adenyltransferase | ATP + Cobinamide + H+ <-> Adenosyl cobinamide + triphosphate(5-) | cytoplasm | 2.5.1.17 | - | -
ADOCBIK: Adenosyl cobinamide kinase | Adenosyl cobinamide + ATP -> Adenosyl cobinamide phosphate + ADP + H+ | cytoplasm | 2.7.1.156 | LACCS_RS0104885 | -
ACBIPGT: Adenosyl cobinamide phosphate guanyltransferase | Adenosyl cobinamide phosphate + GTP + H+ -> Adenosine-GDP-cobinamide + Diphosphate | cytoplasm | 2.7.1.156 | LACCS_RS0104885 | -
ADOCBLS: Adenosylcobalamin 5-phosphate synthase | Adenosine-GDP-cobinamide + N1-(alpha-D-ribosyl)-5,6-dimethylbenzimidazole -> Adenosylcobalamin + GMP + H+ | cytoplasm | 3.1.3.73 | LACCS_RS0104880 | -
CHRPL: Chorismate pyruvate lyase | chorismate -> 4-hydroxybenzoate + Pyruvate | cytoplasm | 4.1.3.40 | - | -
HBZOPT: Hydroxybenzoate octaprenyltransferase | 4-hydroxybenzoate + all-trans-Octaprenyl diphosphate -> 3-Octaprenyl-4-hydroxybenzoate + Diphosphate | cytoplasm | 2.5.1.39 | - | -
OPHBDC: Octaprenyl-hydroxybenzoate decarboxylase | 3-Octaprenyl-4-hydroxybenzoate + H+ -> 2-Octaprenylphenol + CO2 | cytoplasm | 4.1.1.- | LACCS_RS0112865 | -
OPHHX3: 2-Octaprenylphenol hydroxylase (anaerobic) | 2-Octaprenylphenol + 2 ATP + 3 H2O + NAD+ -> 2-Octaprenyl-6-hydroxyphenol + 2 ADP + 3 H+ + NADH + 2 phosphate | cytoplasm | - | - | -
OHPHM: 2-octaprenyl-6-hydroxyphenol methylase | 2-Octaprenyl-6-hydroxyphenol + S-Adenosyl-L-methionine -> 2-Octaprenyl-6-methoxyphenol + S-Adenosyl-L-homocysteine + H+ | cytoplasm | 2.1.1.222, 2.1.1.64 | - | -
OMPHHX3: 2-octaprenyl-6-methoxyphenol hydroxylase (anaerobic) | 2-Octaprenyl-6-methoxyphenol + 2 ATP + 3 H2O + NAD+ -> 2-Octaprenyl-6-methoxy-1,4-benzoquinol + 2 ADP + 3 H+ + NADH + 2 phosphate | cytoplasm | 1.14.13.- | - | -
OMBZLM: 2-Octaprenyl-6-methoxy-benzoquinol methylase | 2-Octaprenyl-6-methoxy-1,4-benzoquinol + S-Adenosyl-L-methionine -> 2-Octaprenyl-3-methyl-6-methoxy- 1,4-benzoquinol + S-Adenosyl-L-homocysteine + H+ | cytoplasm | 2.1.1.201 | - | -
OMMBLHX3: 2-Octaprenyl-3-methyl-6-methoxy-1,4-benzoquinol hydroxylase (anaerobic) | 2-Octaprenyl-3-methyl-6-methoxy- 1,4-benzoquinol + 2 ATP + 3 H2O + NAD+ -> 2-Octaprenyl-3-methyl-5-hydroxy-6-methoxy-1,4-benzoquinol + 2 ADP + 3 H+ + NADH + 2 phosphate | cytoplasm | 1.14.13.- | - | -
DMQMT: 3-Dimethylubiquinonol 3-methyltransferase | 2-Octaprenyl-3-methyl-5-hydroxy-6-methoxy-1,4-benzoquinol + S-Adenosyl-L-methionine -> S-Adenosyl-L-homocysteine + H+ + Ubiquinol-8 | cytoplasm | 2.1.1.64 | - | -
DXPS: 1-deoxy-D-xylulose 5-phosphate synthase | Glyceraldehyde 3-phosphate + H+ + Pyruvate -> CO2 + 1-deoxy-D-xylulose 5-phosphate | cytoplasm | 4.1.3.37 | - | -
DXPRIi: 1-deoxy-D-xylulose reductoisomerase | 1-deoxy-D-xylulose 5-phosphate + H+ + NADPH -> 2-C-methyl-D-erythritol 4-phosphate + NADP+ | cytoplasm | 1.1.1.267 | - | -
MEPCT: 2-C-methyl-D-erythritol 4-phosphate cytidylyltransferase | 2-C-methyl-D-erythritol 4-phosphate + CTP + H+ -> 4-(cytidine 5-diphospho)-2-C-methyl-D-erythritol + Diphosphate | cytoplasm | 2.7.7.60 | - | -
CDPMEK: 4-(cytidine 5-diphospho)-2-C-methyl-D-erythritol kinase | 4-(cytidine 5-diphospho)-2-C-methyl-D-erythritol + ATP -> 2-phospho-4-(cytidine 5-diphospho)-2-C-methyl-D-erythritol + ADP + H+ | cytoplasm | 2.7.1.148 | LACCS_RS0101720 | -
MECDPS: 2-C-methyl-D-erythritol 2,4-cyclodiphosphate synthase | 2-phospho-4-(cytidine 5-diphospho)-2-C-methyl-D-erythritol -> 2-C-methyl-D-erythritol 2,4-cyclodiphosphate + CMP | cytoplasm | 4.6.1.12 | - | -
MECDPDH2: 2C-methyl-D-erythritol 2,4 cyclodiphosphate dehydratase | 2-C-methyl-D-erythritol 2,4-cyclodiphosphate + NADH -> 1-hydroxy-2-methyl-2-(E)-butenyl 4-diphosphate + H2O + NAD+ | cytoplasm | 1.17.7.1 | - | -
DMPPS: 1-hydroxy-2-methyl-2-(E)-butenyl 4-diphosphate reductase (dmpp) | 1-hydroxy-2-methyl-2-(E)-butenyl 4-diphosphate + H+ + NADH -> Dimethylallyl diphosphate + H2O + NAD+ | cytoplasm | 1.17.1.2 | - | -
DMATT: Dimethylallyltranstransferase | Dimethylallyl diphosphate + Isopentenyl diphosphate -> Geranyl diphosphate + Diphosphate | cytoplasm | 2.5.1.1 | LACCS_RS0109050 and unknown genes | -
GRTT: Geranyltranstransferase | Geranyl diphosphate + Isopentenyl diphosphate -> Farnesyl diphosphate + Diphosphate | cytoplasm | 2.5.1.10 | unknown genes and LACCS_RS0109050 | -
UDCPDPS: Undecaprenyl diphosphate synthase | Farnesyl diphosphate + 8 Isopentenyl diphosphate -> 8 Diphosphate + Undecaprenyl diphosphate | cytoplasm | 2.5.1.31 | LACCS_RS0104380 | -
IPDDI: Isopentenyl-Diphosphate D-Isomerase | Isopentenyl diphosphate <-> Dimethylallyl diphosphate | cytoplasm | 5.3.3.2 | LACCS_RS0109645 | -
THZPSN: thiazole phosphate synthesis | ATP + L-cysteine + 1-deoxy-D-xylulose 5-phosphate + L-tyrosine -> 4-Hydroxy-benzyl alcohol + 4-Methyl-5-(2-phosphoethyl)-thiazole + L-alanine + AMP + CO2 + H2O + H+ + Diphosphate | cytoplasm | - | unknown gene and (LACCS_RS0103010 or LACCS_RS0102795) and unknown genes | -
TMPPP: thiamine-phosphate diphosphorylase | 2-Methyl-4-amino-5-hydroxymethylpyrimidine diphosphate + 4-Methyl-5-(2-phosphoethyl)-thiazole + H+ -> Diphosphate + Thiamin monophosphate | cytoplasm | 2.5.1.3 | LACCS_RS0112815 | -
CPC2MT: precorrin-2 C20-methyltransferase | S-Adenosyl-L-methionine + cobalt-precorrin 2 -> S-Adenosyl-L-homocysteine + cobalt-precorrin 3 + H+ | cytoplasm | 2.1.1.130 | LACCS_RS0104945 | -
CPC3MT: precorrin-3B C17-methyltransferase | S-Adenosyl-L-methionine + cobalt-precorrin 3 -> S-Adenosyl-L-homocysteine + cobalt-precorrin 4 | cytoplasm | 2.1.1.131 | LACCS_RS0104965 | -
CPPPGO: Coproporphyrinogen Oxidase (O2 Required) | Coproporphyrinogen III + 2 H+ + O2 -> 2 CO2 + 2 H2O + Protoporphyrinogen IX | cytoplasm | 1.3.3.3 | LACCS_RS0104315 | -
CPPPGO2: Oxygen Independent coproporphyrinogen-III oxidase | 2 S-Adenosyl-L-methionine + Coproporphyrinogen III -> 2 CO2 + 2 5-Deoxyadenosine + 2 L-methionine + Protoporphyrinogen IX | cytoplasm | 1.3.99.22 | - | -
5DOAN: 5-deoxyadenosine nuclosidase | 5-Deoxyadenosine + H2O -> 5-deoxyribose + Adenine | cytoplasm | - | - | -
DPCOAK: Dephospho Coenzyme A Kinase | ATP + Dephospho-CoA -> ADP + CoA + H+ | cytoplasm | 2.7.1.24 | LACCS_RS14680 | -
E4PD: Erythrose 4-phosphate dehydrogenase | D-Erythrose 4-phosphate + H2O + NAD+ <-> 4-Phospho-D-erythronate + 2 H+ + NADH | cytoplasm | 1.2.1.72 | LACCS_RS0100600 | -
GTPCI: GTP Cyclohydrolase I | GTP + H2O -> 7,8-dihydroneopterin 3-triphosphate(4-) + Formate + H+ | cytoplasm | 3.5.4.16 | LACCS_RS0107100 | -
GTPDPK: GTP diphosphokinase | ATP + GTP -> AMP + Guanosine 3-diphosphate 5-triphosphate + H+ | cytoplasm | 2.7.6.5 | LACCS_RS0104145 | -
HETZK: hydroxyethylthiazole kinase | 4-Methyl-5-(2-hydroxyethyl)-thiazole + ATP -> 4-Methyl-5-(2-phosphoethyl)-thiazole + ADP + H+ | cytoplasm | 2.7.1.50 | LACCS_RS0112825 | -
HMPK1: hydroxymethylpyrimidine kinase (ATP) | 4-Amino-5-hydroxymethyl-2-methylpyrimidine + ATP -> 4-Amino-2-methyl-5-phosphomethylpyrimidine + ADP + H+ | cytoplasm | 2.7.1.49 | LACCS_RS0104235 or LACCS_RS0112820 | -
PMPK: phosphomethylpyrimidine kinase | 4-Amino-2-methyl-5-phosphomethylpyrimidine + ATP -> 2-Methyl-4-amino-5-hydroxymethylpyrimidine diphosphate + ADP | cytoplasm | 2.7.4.7 | LACCS_RS0104235 or LACCS_RS0112820 | -
ICHORS: isochorismate synthase | chorismate <-> Isochorismate | cytoplasm | 5.4.99.6 | LACCS_RS0108035 or LACCS_RS0108035 | -
NADK: NAD Kinase | ATP + NAD+ -> ADP + H+ + NADP+ | cytoplasm | 2.7.1.23 | LACCS_RS0104805 | -
NADS1: NAD synthase (nh3) | ATP + Deamino-NAD+ + Ammonium -> AMP + H+ + NAD+ + Diphosphate | cytoplasm | 6.3.1.5, 6.3.5.1 | LACCS_RS0101260 | -
NNAM: nicotinamidase | H2O + Nicotinamide -> Nicotinate + Ammonium | cytoplasm | 3.5.1.19 | LACCS_RS0112305 | -
NNDMBRT: Nicotinate-nucleotide dimethylbenzimidazole phosphoribosyltransferase | 5,6-Dimethylbenzimidazole + Nicotinate D-ribonucleotide -> N1-(5-Phospho-alpha-D-ribosyl)-5,6-dimethylbenzimidazole + H+ + Nicotinate | cytoplasm | 2.4.2.21 | LACCS_RS0104765 | -
RZ5PP: alpha-ribazole 5-phosphate phosphatase | N1-(5-Phospho-alpha-D-ribosyl)-5,6-dimethylbenzimidazole + H2O -> phosphate + N1-(alpha-D-ribosyl)-5,6-dimethylbenzimidazole | cytoplasm | 3.1.3.- | - | -
PNTK: Pantothenate Kinase | ATP + (R)-Pantothenate -> D-4-Phosphopantothenate + ADP + H+ | cytoplasm | 2.7.1.33 | LACCS_RS0112790 | -
PPCDC: Phosphopantothenoylcysteine Decarboxylase | N-((R)-4-Phosphopantothenoyl)-L-cysteine + H+ -> CO2 + Pantetheine 4-phosphate | cytoplasm | 4.1.1.36 | LACCS_RS0109090 and LACCS_RS0109090 | -
PYDAMK: Pyridoxamine Kinase | ATP + Pyridoxamine -> ADP + H+ + Pyridoxamine 5-phosphate | cytoplasm | 2.7.1.35 | LACCS_RS0106960 or LACCS_RS0111905 | -
PYDXK: Pyridoxal Kinase | ATP + Pyridoxal -> ADP + H+ + Pyridoxal 5-phosphate | cytoplasm | 2.7.1.35 | LACCS_RS0111905 or LACCS_RS0106960 | -
PYDXNK: Pyridoxine Kinase | ATP + Pyridoxine -> ADP + H+ + Pyridoxine 5-phosphate | cytoplasm | 2.7.1.35 | LACCS_RS0106960 or LACCS_RS0111905 | -
PDX5PO2: pyridoxine 5-phosphate oxidase (anaerboic | NAD+ + Pyridoxine 5-phosphate -> H+ + NADH + Pyridoxal 5-phosphate | cytoplasm | 1.4.3.5 | - | -
RBFK: Riboflavin Kinase | ATP + Riboflavin -> ADP + FMN + H+ | cytoplasm | 2.7.1.26 | (LACCS_RS0112450 or LACCS_RS0104320) and (LACCS_RS0112450 or LACCS_RS0104320) | -
FMNAT: FMN Adenylyltransferase | ATP + FMN + H+ -> FAD + Diphosphate | cytoplasm | 2.7.7.2 | (LACCS_RS0104320 or LACCS_RS0112450) and (LACCS_RS0112450 or LACCS_RS0104320) | -
SHCHCS3: 2-succinyl-6-hydroxy-2,4-cyclohexadiene-1-carboxylate synthase | 2-Succinyl-5-enolpyruvyl-6-hydroxy-3-cyclohexene-1-carboxylate -> 2-Succinyl-6-hydroxy-2,4-cyclohexadiene-1-carboxylate + Pyruvate | cytoplasm | 4.2.99.20 | LACCS_RS0108045 | -
SUCBZS: O-succinylbenzoate-CoA synthase | 2-Succinyl-6-hydroxy-2,4-cyclohexadiene-1-carboxylate -> H2O + o-Succinylbenzoate | cytoplasm | 4.2.1.- | LACCS_RS0108050 | -
SUCBZL: o-succinylbenzoate-CoA ligase | ATP + CoA + o-Succinylbenzoate -> AMP + Diphosphate + O-Succinylbenzoyl-CoA | cytoplasm | 6.2.1.26 | LACCS_RS0109740 | -
NPHS: naphthoate synthase | O-Succinylbenzoyl-CoA -> CoA + 1,4-Dihydroxy-2-naphthoate | cytoplasm | 4.1.3.36 | LACCS_RS0109745 | -
DHNAOT4: 1,4-dihydroxy-2-naphthoate octaprenyltransferase | 1,4-Dihydroxy-2-naphthoate + H+ + all-trans-Octaprenyl diphosphate -> 2-Demethylmenaquinol 8 + CO2 + Diphosphate | cytoplasm | 2.5.1.74 | - | -
AMMQLT8: S-adenosylmethione:2-demthylmenaquinole methyltransferase (menaquinone 8) | 2-Demethylmenaquinol 8 + S-Adenosyl-L-methionine -> S-Adenosyl-L-homocysteine + H+ + Menaquinol 8 | cytoplasm | 2.1.1.163 | - | -
SHCHF: sirohydrochlorin ferrochelatase | Fe2+ + sirohydrochlorin -> 3 H+ + Siroheme | cytoplasm | 2.1.1.107, 1.3.1.76, 4.99.1.4 | LACCS_RS0104950 or LACCS_RS0105255 | -